Biotin metabolism in Novosphingobium aromaticivorans DSM 12444
Subsystem of Novosphingobium aricivorans DSM 12444 (complicatedZ/CGP), a genome-scale metabolic model of Novosphingobium aromaticivorans DSM 12444. It holds 5 reactions and 8 genes.

1. 8-amino-7-oxononanoate synthase, EC 2.3.1.47
   L-alanine + H+ + Pimeloyl-CoA ⇌ 8-Amino-7-oxononanoate + CO2 + CoA  (cytosol)
   Genes: SARO_RS03590

2. adenosylmethionine-8-amino-7-oxononanoate transaminase, EC 2.6.1.62
   8-Amino-7-oxononanoate + S-Adenosyl-L-methionine ⇌ S-Adenosyl-4-methylthio-2-oxobutanoate + 7,8-Diaminononanoate  (cytosol)
   Genes: SARO_RS06720 or SARO_RS14875

3. dethiobiotin synthase, EC 6.3.3.3
   ATP + CO2 + 7,8-Diaminononanoate → ADP + Dethiobiotin + 3 H+ + phosphate  (cytosol)
   Genes: SARO_RS03585

4. Biotin synthase, EC 2.8.1.6
   S-Adenosyl-L-methionine + Dethiobiotin + Sulfur → Biotin + 5-Deoxyadenosine + H+ + L-methionine  (cytosol)
   Genes: SARO_RS03595

5. biotin-carboxyl-carrier-protein:carbon-dioxide ligase (ADP-forming)
   Holocarboxylase (biotin covalent bound to Lys residue of apoC) + ATP + Bicarbonate → ADP + Carboxybiotin-carboxyl-carrier protein + H+ + phosphate  (cytosol)
   Genes: unknown gene and (SARO_RS09315 or SARO_RS10460) and SARO_RS10455 and unknown gene